pkno (Chenmengpin/computational-biology): Ubiquinone Biosynthesis
Organism: an organism or community that the file does not name
11 reactions and 8 genes.

1. Hydroxybenzoate octaprenyltransferase, mitochondrial (HBZOPTm)
   4-Hydroxybenzoate + all-trans-Octaprenyldiphosphate → 3-Octaprenyl-4-hydroxybenzoate + Diphosphate  (mitochondrion)
   Genes: PKNH_1142800

2. Octaprenyl-hydroxybenzoate decarboxylase (mitochondrial) (OPHBDCm)
   3-Octaprenyl-4-hydroxybenzoate + H+ → 2-Octaprenylphenol + CO2  (mitochondrion)

3. 2-Octaprenylphenol hydroxylase (NADH, mitochondrial) (OPHHXxm)
   2-Octaprenylphenol + H+ + Nicotinamideadeninedinucleotide-reduced + O2 → 2-Octaprenyl-6-hydroxyphenol + H2O + Nicotinamideadeninedinucleotide  (mitochondrion)

4. 2-octaprenyl-6-hydroxyphenol methylase (mitochondrial) (OHPHMm)
   2-Octaprenyl-6-hydroxyphenol + S-Adenosyl-L-methionine → 2-Octaprenyl-6-methoxyphenol + S-Adenosyl-L-homocysteine + H+  (mitochondrion)
   Genes: PKNH_0319700 or PKNH_0714600

5. 2-octaprenyl-6-methoxyphenol hydroxylase (NADH, mitochondrial) (OMPHHXxm)
   2-Octaprenyl-6-methoxyphenol + H+ + Nicotinamideadeninedinucleotide-reduced + O2 → 2-Octaprenyl-6-methoxy-1,4-benzoquinol + H2O + Nicotinamideadeninedinucleotide  (mitochondrion)
   Genes: PKNH_1425000

6. 2-Octaprenyl-6-methoxy-benzoquinol methylase, mitochondrial (OMBZLMm)
   2-Octaprenyl-6-methoxy-1,4-benzoquinol + S-Adenosyl-L-methionine → 2-Octaprenyl-3-methyl-6-methoxy-1,4-benzoquinol + S-Adenosyl-L-homocysteine + H+  (mitochondrion)
   Genes: PKNH_0416000 or PKNH_0305100 or (PKNH_0307400 or PKNH_1226800)

7. 2-Octaprenyl-3-methyl-6-methoxy-1,4-benzoquinol hydroxylase (NADH,mitochondrial) (OMMBLHXxm)
   2-Octaprenyl-3-methyl-6-methoxy-1,4-benzoquinol + H+ + Nicotinamideadeninedinucleotide-reduced + O2 → 2-Octaprenyl-3-methyl-5-hydroxy-6-methoxy-1,4-benzoquinol + H2O + Nicotinamideadeninedinucleotide  (mitochondrion)

8. 3-Dimethylubiquinonol 3-methyltransferase (mitochondrial) (DMQMTm)
   2-Octaprenyl-3-methyl-5-hydroxy-6-methoxy-1,4-benzoquinol + S-Adenosyl-L-methionine → S-Adenosyl-L-homocysteine + H+ + Ubiquinol-8  (mitochondrion)
   Genes: PKNH_0319700 or PKNH_0714600

9. 2-Octaprenyl-3-methyl-6-methoxy-1,4-benzoquinol hydroxylase (NADPH,mitochondrial) (OMMBLHXym)
   2-Octaprenyl-3-methyl-6-methoxy-1,4-benzoquinol + H+ + Nicotinamideadeninedinucleotidephosphate-reduced + O2 → 2-Octaprenyl-3-methyl-5-hydroxy-6-methoxy-1,4-benzoquinol + H2O + Nicotinamideadeninedinucleotidephosphate  (mitochondrion)

10. 2-octaprenyl-6-methoxyphenol hydroxylase (NADPH, mitochondrial) (OMPHHXym)
   2-Octaprenyl-6-methoxyphenol + H+ + Nicotinamideadeninedinucleotidephosphate-reduced + O2 → 2-Octaprenyl-6-methoxy-1,4-benzoquinol + H2O + Nicotinamideadeninedinucleotidephosphate  (mitochondrion)
   Genes: PKNH_1425000

11. 2-Octaprenylphenol hydroxylase (NADPH,mitochondrial) (OPHHXym)
   2-Octaprenylphenol + H+ + Nicotinamideadeninedinucleotidephosphate-reduced + O2 → 2-Octaprenyl-6-hydroxyphenol + H2O + Nicotinamideadeninedinucleotidephosphate  (mitochondrion)